blankName (saracardoso/Metabolic_Models): Pantothenate and CoA biosynthesis
Organism: Homo sapiens
19 reactions and 15 genes.

reaction | equation | compartment | EC | gene rule | PMID
MAR04715 | ATP + pantetheine => ADP + H+ + phosphopantetheine | mitochondria | 2.7.1.33, 2.7.1.34 | PANK3 or PANK2 or PANK1 or PANK4 | 13163064, 15105273, 15659606 Closed in the default model.
MAR04734 | ATP + H+ + phosphopantetheine => dephospho-CoA + PPi | mitochondria | 2.7.7.3 | COASY | 11923312, 11994049, 13163064, 15893380
MAR04058 | ATP + dephospho-CoA => ADP + CoA + H+ | mitochondria | 2.7.1.24 | COASY | 11923312, 11994049, 13163064, 15893380
MAR04731 | (R)-4-phosphopantothenoyl-cysteine + ADP + H+ <=> ATP + N-pantothenoylcysteine | mitochondria | 2.7.1.33 | PANK3 or PANK2 or PANK1 or PANK4 | 10625688, 13630913, 15105273, 15659606, 16040613
MAR04733 | (R)-4-phosphopantothenoyl-cysteine + H+ => CO2 + phosphopantetheine | mitochondria | 4.1.1.36 | PPCDC | 11923312, 13630913, 15893380, 4459135, 6061681
MAR07731 | CoA + H2O => dephospho-CoA + Pi | lysosome | 3.1.3.2 | ACP2 | -
MAR03871 | ATP + dephospho-CoA => ADP + CoA + H+ | cytosol | 2.7.1.24 | COASY | 11923312, 11994049, 13163064, 15893380
MAR04498 | [ACP] + H2O => apo-[ACP] + H+ + phosphopantetheine | cytosol | 3.1.4.14 | - | 220505, 5671058
MAR04500 | apo-[ACP] + CoA => [ACP] + H+ + PAP | cytosol | 2.7.8.- | AASDHPPT | 12815048, 4561013
MAR04727 | ATP + H+ + phosphopantetheine <=> dephospho-CoA + PPi | cytosol | 2.7.7.3 | COASY | 11923312, 11994049, 13163064, 15893380
MAR04732 | dephospho-CoA + H2O => AMP + 2 H+ + phosphopantetheine | cytosol | 3.6.1.9 | ENPP3 or ENPP1 | 11579996, 11946484 Closed in the default model.
MAR08792 | H2O + phosphopantetheine => pantetheine + Pi | cytosol | - | - | - Closed in the default model.
MAR04714 | ATP + pantetheine => ADP + H+ + phosphopantetheine | cytosol | 2.7.1.33, 2.7.1.34 | PANK3 or PANK2 or PANK1 or PANK4 | 13163064, 15105273, 15659606 Closed in the default model.
MAR04717 | H2O + pantetheine <=> cysteamine + pantothenate | cytosol | 3.5.1.92 | VNN1 or VNN2 | 13163064
MAR04718 | ATP + pantothenate => ADP + D-4-phosphopantothenate + H+ | cytosol | 2.7.1.33 | PANK3 or PANK2 or PANK1 or PANK4 | 10625688, 11923312, 13630913, 15105273, 15659606, 15893380, 16040613, 17242360, 2995137, 2999132, 4337331, 7084227
MAR04723 | CTP + cysteine + D-4-phosphopantothenate => (R)-4-phosphopantothenoyl-cysteine + CMP + H+ + PPi | cytosol | 6.3.2.5 | PPCS | 11923312, 12906824, 15893380
MAR04725 | (R)-4-phosphopantothenoyl-cysteine + H+ => CO2 + phosphopantetheine | cytosol | 4.1.1.36 | PPCDC | 11923312, 13630913, 15893380, 4459135, 6061681
MAR04730 | (R)-4-phosphopantothenoyl-cysteine + ADP + H+ <=> ATP + N-pantothenoylcysteine | cytosol | 2.7.1.33 | PANK3 or PANK2 or PANK1 or PANK4 | 10625688, 13630913, 15105273, 15659606, 16040613
MAR04716 | H+ + N-pantothenoylcysteine => CO2 + pantetheine | cytosol | 4.1.1.30 | GCDH or SYCE2 | 13163064

Genes: COASY, AASDHPPT, PANK3, PANK2, PANK1, PANK4, GCDH, SYCE2, VNN1, VNN2, PPCS, PPCDC, ENPP3, ENPP1, ACP2